916.0 (lanl/friendlyNets): Peptidoglycan biosynthesis
Organism: Nitrosomonas eutropha
7 reactions and 5 genes.
The model file names no subsystems; reactions are grouped by the subsystem or pathway that their identifiers have in BiGG, VMH, KEGG or MetaCyc, so a group may be only a fragment of its pathway.

1. UDP-N-acetylmuramoyl-L-alanyl-D-glutamyl-L-lysine:alanyl-D-alanine (rxn03141_c0), EC 6.3.2.10
   Ala-Ala + UDP-N-acetylmuramoyl-L-alanyl-gamma-D-glutamyl-L-lysine + ATP => ADP + Phosphate + H+ + UDPMurAc(oyl-L-Ala-D-gamma-Glu-L-Lys-D-Ala-D-Ala)  (cytosol)
   Genes: SFU60184.1

2. UDPMurAc(oyl-L-Ala-D-gamma-Glu-L-Lys-D-Ala-D-Ala):undecaprenyl-phosphate phospho-N-acetylmuramoyl-pentapeptide-transferase (rxn03903_c0), EC 2.7.8.13
   Undecaprenylphosphate + UDPMurAc(oyl-L-Ala-D-gamma-Glu-L-Lys-D-Ala-D-Ala) <=> MurAc(oyl-L-Ala-D-gamma-Glu-L-Lys-D-Ala-D-Ala)-diphospho- undecaprenol + UMP  (cytosol)
   Genes: SFU60201.1

3. UDP-N-acetylmuramoyl-L-alanyl-gamma-D-glutamyl-meso-2,6-diaminopimeloyl-D-alanyl-D-alanine:undecaprenyl-phosphate phospho-N-acetylmuramoyl-pentapeptide-transferase (rxn03904_c0), EC 2.7.8.13
   UDP-N-acetylmuramoyl-L-alanyl-D-glutamyl-6-carboxy-L-lysyl-D-alanyl- D-alanine + Undecaprenylphosphate <=> UMP + Undecaprenyl-diphospho-N-acetylmuramoyl-L-alanyl-D-glutamyl-meso-2-6-diaminopimeloyl-D-alanyl-D-alanine  (cytosol)
   Genes: SFU60201.1

4. UDP-N-acetyl-D-glucosamine:undecaprenyl-diphospho-N-acetylmuramoyl-L-alanyl-gamma-D-glutamyl-meso-2,6-diaminopimeloyl-D-alanyl-D-alanine 4-beta-N-acetylglucosaminlytransferase (rxn03408_c0), EC 2.4.1.227
   UDP-N-acetylglucosamine + Undecaprenyl-diphospho-N-acetylmuramoyl-L-alanyl-D-glutamyl-meso-2-6-diaminopimeloyl-D-alanyl-D-alanine <=> UDP + Undecaprenyl-diphospho-N-acetylmuramoyl--N-acetylglucosamine-L-ala-D-glu-meso-2-6-diaminopimeloyl-D-ala-D-ala  (cytosol)
   Genes: SFU60254.1

5. UDP-N-acetyl-D-glucosamine:N-acetyl-alpha-D-muramyl(oyl-L-Ala-gamma-D-Glu-L-Lys-D-Ala-D-Ala)-diphosphoundecaprenol 4-beta-N-acetylglucosaminlytransferase (rxn03933_c0), EC 2.4.1.227
   UDP-N-acetylglucosamine + MurAc(oyl-L-Ala-D-gamma-Glu-L-Lys-D-Ala-D-Ala)-diphospho- undecaprenol <=> UDP + Undecaprenyl-diphospho-N-acetylmuramoyl-(N-acetylglucosamine)-L-alanyl-gamma-D-glutamyl-L-lysyl-D-alanyl-D-alanine  (cytosol)
   Genes: SFU60254.1

6. Undecaprenyl-diphospho-N-acetylmuramoyl-(N-acetylglucosamine)-L-alanyl-gamma-D-glutamyl-L-lysyl-D-alanyl-D-alanine:ammonia ligase (ADP-forming) (rxn03407_c0), EC 6.3.5.-
   Undecaprenyl-diphospho-N-acetylmuramoyl-(N-acetylglucosamine)-L-alanyl-gamma-D-glutamyl-L-lysyl-D-alanyl-D-alanine + ATP + NH3 => Undecaprenyl-diphospho-N-acetylmuramoyl-(N-acetylglucosamine)-L-alanyl-D-isoglutaminyl-L-lysyl-D-alanyl-D-alanine + ADP + Phosphate + H+  (cytosol)
   Genes: SFU40709.1

7. Undecaprenyl-diphosphate phosphohydrolase (rxn03901_c0), EC 3.6.1.27
   H2O + Bactoprenyl diphosphate => Phosphate + 2 H+ + Undecaprenylphosphate  (cytosol)
   Genes: SFU68853.1

Genes: SFU60254.1, SFU60201.1, SFU40709.1, SFU60184.1, SFU68853.1